A KEGG organism pathway
Organism: Bacillus velezensis CAU B946 (Prokaryotes > Bacteria > Bacilli > Bacillus)
Genes are placed on KEGG's reference pathway by orthology. The organism may not use every step.

[Reactions]
* L-Asparaginyl-tRNA(Asn) => L-Aspartyl-tRNA(Asn). L-Asparaginyl-tRNA(Asn) + L-Glutamate + Orthophosphate + ADP <=> L-Aspartyl-tRNA(Asn) + L-Glutamine + ATP + H2O (R04212, EC 6.3.5.6). Catalysed by aspartyl-tRNA(Asn)/glutamyl-tRNA(Gln) amidotransferase subunit A: gatA (BACAU_0679); aspartyl-tRNA(Asn)/glutamyl-tRNA(Gln) amidotransferase subunit B: gatB (BACAU_0680); aspartyl-tRNA(Asn)/glutamyl-tRNA(Gln) amidotransferase subunit C: gatC (BACAU_0678).
* L-Glutamate => L-Glutamyl-tRNA(Gln). ATP + L-Glutamate + tRNA(Gln) <=> AMP + Diphosphate + L-Glutamyl-tRNA(Gln) (R03651, EC 6.1.1.24). Catalysed by nondiscriminating glutamyl-tRNA synthetase: gltX (BACAU_0092).
* Glutaminyl-tRNA => L-Glutamyl-tRNA(Gln). Glutaminyl-tRNA + L-Glutamate + Orthophosphate + ADP <=> L-Glutamyl-tRNA(Gln) + L-Glutamine + ATP + H2O (R03905, EC 6.3.5.7). Catalysed by aspartyl-tRNA(Asn)/glutamyl-tRNA(Gln) amidotransferase subunit A: gatA; aspartyl-tRNA(Asn)/glutamyl-tRNA(Gln) amidotransferase subunit B: gatB; aspartyl-tRNA(Asn)/glutamyl-tRNA(Gln) amidotransferase subunit C: gatC.
* L-Glutamate => L-Glutamyl-tRNA(Glu). tRNA(Glu) + L-Glutamate + ATP <=> L-Glutamyl-tRNA(Glu) + Diphosphate + AMP (R05578, EC 6.1.1.24). Catalysed by nondiscriminating glutamyl-tRNA synthetase: gltX.

[Other genes on the map]
* BACAU_t002: tRNA-Ala [K14218]
* BACAU_t005: tRNA-Ala [K14218]
* BACAU_t016: tRNA-Ala [K14218]
* BACAU_t030: tRNA-Ala [K14218]
* BACAU_t081: tRNA-Ala [K14218]
* BACAU_t090: tRNA-Ala [K14218]
* BACAU_t014: tRNA-Arg [K14219]
* BACAU_t020: tRNA-Arg [K14219]
* BACAU_t028: tRNA-Arg [K14219]
* BACAU_t043: tRNA-Arg [K14219]
* BACAU_t065: tRNA-Arg [K14219]
* BACAU_t067: tRNA-Arg [K14219]
* BACAU_t068: tRNA-Arg [K14219]
* BACAU_t083: tRNA-Arg [K14219]
* BACAU_t091: tRNA-Arg [K14219]
* BACAU_t017: tRNA-Asn [K14220]
* BACAU_t036: tRNA-Asn [K14220]
* BACAU_t047: tRNA-Asn [K14220]
* BACAU_t071: tRNA-Asn [K14220]
* BACAU_t046: tRNA-Asp [K14221]
* BACAU_t052: tRNA-Asp [K14221]
* BACAU_t076: tRNA-Asp [K14221]
* BACAU_t093: tRNA-Asp [K14221]
* BACAU_t060: tRNA-Cys [K14222]
* BACAU_t035: tRNA-Gln [K14223]
* BACAU_t039: tRNA-Gln [K14223]
* BACAU_t058: tRNA-Gln [K14223]
* BACAU_t066: tRNA-Gln [K14223]
* BACAU_t007: tRNA-Glu [K14224]
* BACAU_t031: tRNA-Glu [K14224]
* BACAU_t038: tRNA-Glu [K14224]
* BACAU_t049: tRNA-Glu [K14224]
* BACAU_t069: tRNA-Glu [K14224]
* BACAU_t094: tRNA-Glu [K14224]
* BACAU_t012: tRNA-Gly [K14225]
* BACAU_t019: tRNA-Gly [K14225]
* BACAU_t026: tRNA-Gly [K14225]
* BACAU_t044: tRNA-Gly [K14225]
* BACAU_t059: tRNA-Gly [K14225]
* BACAU_t063: tRNA-Gly [K14225]
* BACAU_t073: tRNA-Gly [K14225]
* BACAU_t085: tRNA-Gly [K14225]
* BACAU_t057: tRNA-His [K14226]
* BACAU_t074: tRNA-His [K14226]
* BACAU_t001: tRNA-Ile [K14227]
* BACAU_t004: tRNA-Ile [K14227]
* BACAU_t072: tRNA-Ile [K14227]
* BACAU_t011: tRNA-Leu [K14228]
* BACAU_t013: tRNA-Leu [K14228]
* BACAU_t025: tRNA-Leu [K14228]
* BACAU_t027: tRNA-Leu [K14228]
* BACAU_t041: tRNA-Leu [K14228]
* BACAU_t042: tRNA-Leu [K14228]
* BACAU_t061: tRNA-Leu [K14228]
* BACAU_t062: tRNA-Leu [K14228]
* BACAU_t084: tRNA-Leu [K14228]
* BACAU_t086: tRNA-Leu [K14228]
* BACAU_t010: tRNA-Lys [K14229]
* BACAU_t024: tRNA-Lys [K14229]
* BACAU_t040: tRNA-Lys [K14229]
* BACAU_t087: tRNA-Lys [K14229]
* BACAU_t095: tRNA-Lys [K14229]
* BACAU_t006: tRNA-Met [K14230]
* BACAU_t045: tRNA-Met [K14230]
* BACAU_t051: tRNA-Met [K14230]
* BACAU_t077: tRNA-Met [K14230]
* BACAU_t079: tRNA-Met [K14230]
* BACAU_t080: tRNA-Met [K14230]
* BACAU_t053: tRNA-Phe [K14231]
* BACAU_t075: tRNA-Phe [K14231]
* BACAU_t092: tRNA-Phe [K14231]
* BACAU_t015: tRNA-Pro [K14232]
* BACAU_t021: tRNA-Pro [K14232]
* BACAU_t029: tRNA-Pro [K14232]
* BACAU_t082: tRNA-Pro [K14232]
* BACAU_t003: tRNA-Ser [K14233]
* BACAU_t037: tRNA-Ser [K14233]
* BACAU_t048: tRNA-Ser [K14233]
* BACAU_t070: tRNA-Ser [K14233]
* BACAU_t078: tRNA-Ser [K14233]
* BACAU_t009: tRNA-Thr [K14234]
* BACAU_t018: tRNA-Thr [K14234]
* BACAU_t023: tRNA-Thr [K14234]
* BACAU_t033: tRNA-Thr [K14234]
* BACAU_t054: tRNA-Thr [K14234]
* BACAU_t088: tRNA-Thr [K14234]
* BACAU_t056: tRNA-Trp [K14235]
* BACAU_t034: tRNA-Tyr [K14236]
* BACAU_t055: tRNA-Tyr [K14236]
* BACAU_t008: tRNA-Val [K14237]
* BACAU_t022: tRNA-Val [K14237]
* BACAU_t032: tRNA-Val [K14237]
* BACAU_t050: tRNA-Val [K14237]
* BACAU_t064: tRNA-Val [K14237]
* BACAU_t089: tRNA-Val [K14237]

This pathway is Aminoacyl-tRNA biosynthesis - Bacillus velezensis CAU B946.
KEGG pathway baq00970
Class: Genetic Information Processing > Translation
